TRUNC_070 (petemeng/metagenomics-best-practices): glycine cleavage
Organism: an organism or community that the file does not name
10 reactions and 5 genes.

1. pyruvate:NAD+ 2-oxidoreductase (CoA-acetylating) (rxn00154_c0), EC 1.8.1.4
   Pyruvate + NAD + CoA -> CO2 + NADH + Acetyl-CoA  (cytosol)
   Genes: TRUNC_070__k141_31077_37

2. glycine synthase (rxn00908_c0), EC 1.4.4.2
   NAD + Glycine + Tetrahydrofolate -> CO2 + NH3 + NADH + 5-10-Methylenetetrahydrofolate  (cytosol)
   Genes: TRUNC_070__k141_21507_101

3. Dihydrolipoamide:NAD+ oxidoreductase (rxn01241_c0), EC 1.8.1.4
   NAD + Dihydrolipoamide <-> H+ + NADH + Lipoamide  (cytosol)
   Genes: TRUNC_070__k141_22112_46 or TRUNC_070__k141_38696_35

4. 2-oxoadipate dehydrogenase complex (rxn01418_c0), EC 1.8.1.4
   H+ + NAD + CoA + 2-Oxoadipate -> CO2 + NADH + Glutaryl-CoA  (cytosol)
   Genes: TRUNC_070__k141_22112_46 or TRUNC_070__k141_38696_35

5. S-Aminomethyldihydrolipoylprotein:(6S)-tetrahydrofolate aminomethyltransferase (ammonia-forming) (rxn01652_c0), EC 2.1.2.10
   H2O + 5-10-Methenyltetrahydrofolate <-> H+ + 5-Formyltetrahydrofolate  (cytosol)
   Genes: TRUNC_070__k141_21507_103

6. 2-Oxoglutarate dehydrogenase complex (rxn08094_c0), EC 1.8.1.4
   NAD + CoA + 2-Oxoglutarate -> CO2 + NADH + Succinyl-CoA  (cytosol)
   Genes: TRUNC_070__k141_22112_46 or TRUNC_070__k141_38696_35

7. enzyme N6-(dihydrolipoyl)lysine:NAD+ oxidoreductase (rxn15694_c0), EC 1.8.1.4
   NAD + Dihydrolipoamide-E <-> H+ + NADH + Enzyme N6-(lipoyl)lysine  (cytosol)
   Genes: TRUNC_070__k141_22112_46 or TRUNC_070__k141_38696_35

8. glycine:lipoylprotein oxidoreductase (decarboxylating and acceptor-aminomethylating) (rxn06377_c0), EC 1.4.4.2
   H+ + Glycine + Lipoylprotein <-> CO2 + S-Aminomethyldihydrolipoylprotein  (cytosol)
   Genes: TRUNC_070__k141_21507_101

9. S-aminomethyldihydrolipoylprotein:(6S)-tetrahydrofolate aminomethyltransferase (ammonia-forming) (rxn06600_c0), EC 2.1.2.10
   Tetrahydrofolate + S-Aminomethyldihydrolipoylprotein -> NH3 + 5-10-Methylenetetrahydrofolate + Dihydrolipolprotein  (cytosol)
   Genes: TRUNC_070__k141_21507_103

10. dihydrolipoylprotein:NAD+ oxidoreductase (rxn06493_c0), EC 1.8.1.4
   NAD + Dihydrolipolprotein <-> H+ + NADH + Lipoylprotein  (cytosol)
   Genes: TRUNC_070__k141_22112_46 or TRUNC_070__k141_38696_35